glycolysis III (from glucose) in an organism or community that the file does not name
Subsystem of bsubtilis (hollowjellyfish0405/GEM-Analysis-gapseq-AlphaGEM-Zebrafish), a genome-scale metabolic model of an organism or community that the file does not name. It holds 42 reactions and 13 genes.

1. ATP:D-glucose 6-phosphotransferase (rxn00216_c0), EC 2.7.1.1, 2.7.1.2
   D-Glucose + ATP → H+ + ADP + D-glucose-6-phosphate  (cytosol)
   Genes: sp_P54495_P54495

2. D-glucose-6-phosphate aldose-ketose-isomerase (rxn00558_c0), EC 5.3.1.9
   D-glucose-6-phosphate ⇌ D-fructose-6-phosphate  (cytosol)
   Genes: sp_P80860_P80860

3. ATP:D-fructose-6-phosphate 1-phosphotransferase (rxn00545_c0), EC 2.7.1.11
   ATP + D-fructose-6-phosphate → H+ + ADP + D-fructose-1,6-bisphosphate  (cytosol)
   Genes: sp_O34529_O34529

4. D-fructose-1,6-bisphosphate D-glyceraldehyde-3-phosphate-lyase (glycerone-phosphate-forming) (rxn00786_c0), EC 4.1.2.13, 4.1.2.7
   D-fructose-1,6-bisphosphate ⇌ Glycerone-phosphate + Glyceraldehyde3-phosphate  (cytosol)
   Genes: sp_P13243_P13243 or sp_P42420_P42420

5. D-glyceraldehyde-3-phosphate aldose-ketose-isomerase (rxn00747_c0), EC 5.3.1.1
   Glyceraldehyde3-phosphate ⇌ Glycerone-phosphate  (cytosol)
   Genes: sp_P27876_P27876

6. Sedoheptulose 1,7-bisphosphate D-glyceraldehyde-3-phosphate-lyase (rxn01334_c0), EC 4.1.2.13, 4.1.2.7
   Sedoheptulose 1,7-bisphosphate ⇌ Glycerone-phosphate + D-Erythrose4-phosphate  (cytosol)
   Genes: sp_P13243_P13243 or sp_P42420_P42420

7. D-Fructose 1-phosphate D-glyceraldehyde-3-phosphate-lyase (rxn01870_c0), EC 4.1.2.13, 4.1.2.7
   D-fructose-1-phosphate ⇌ Glycerone-phosphate + D-Glyceraldehyde  (cytosol)
   Genes: sp_P13243_P13243 or sp_P42420_P42420

8. beta-D-fructose-1,6-bisphosphate D-glyceraldehyde-3-phosphate-lyase (glycerone-phosphate-forming) (rxn15116_c0), EC 4.1.2.13, 4.1.2.7
   1,6-di-O-phosphonato-beta-D-fructofuranose ⇌ Glycerone-phosphate + Glyceraldehyde3-phosphate  (cytosol)
   Genes: sp_P13243_P13243 or sp_P42420_P42420

9. D-Glyceraldehyde-3-phosphate:NAD+ oxidoreductase(phosphorylating) (rxn00781_c0), EC 1.2.1.12
   Phosphate + NAD + Glyceraldehyde3-phosphate ⇌ H+ + NADH + 1,3-Bisphospho-D-glycerate  (cytosol)
   Genes: sp_O34425_O34425 or sp_P09124_P09124

10. ATP:3-phospho-D-glycerate 1-phosphotransferase (rxn01100_c0), EC 2.7.2.3
   ATP + 3-Phosphoglycerate ⇌ ADP + 1,3-Bisphospho-D-glycerate  (cytosol)
   Genes: sp_P40924_P40924

11. CTP:D-fructose-6-phosphate 1-phosphotransferase (rxn00554_c0), EC 2.7.1.11
   CTP + D-fructose-6-phosphate → H+ + CDP + D-fructose-1,6-bisphosphate  (cytosol)
   Genes: sp_O34529_O34529

12. CTP:pyruvate 2-O-phosphotransferase (rxn00411_c0), EC 2.7.1.40
   H+ + Phosphoenolpyruvate + CDP → Pyruvate + CTP  (cytosol)
   Genes: sp_P80885_P80885

13. CTP:Sedoheptulose 7-phosphate 1-phosphotransferase (rxn01346_c0), EC 2.7.1.11
   CTP + Sedoheptulose7-phosphate → H+ + CDP + Sedoheptulose 1,7-bisphosphate  (cytosol)
   Genes: sp_O34529_O34529

14. CTP:D-Tagatose 6-phosphate 1-phosphotransferase (rxn02315_c0), EC 2.7.1.11
   CTP + D-Tagatose 6-phosphate → H+ + CDP + D-Tagatose 1,6-biphosphate  (cytosol)
   Genes: sp_O34529_O34529

15. CTP:D-fructose-6-phosphate 1-phosphotransferase (rxn15063_c0), EC 2.7.1.11
   CTP + 6-O-phosphonato-beta-D-fructofuranose → H+ + CDP + 1,6-di-O-phosphonato-beta-D-fructofuranose  (cytosol)
   Genes: sp_O34529_O34529

16. UTP:D-fructose-6-phosphate 1-phosphotransferase (rxn00556_c0), EC 2.7.1.11
   UTP + D-fructose-6-phosphate → H+ + UDP + D-fructose-1,6-bisphosphate  (cytosol)
   Genes: sp_O34529_O34529

17. ITP:D-fructose-6-phosphate 1-phosphotransferase (rxn00557_c0), EC 2.7.1.11
   ITP + D-fructose-6-phosphate → H+ + IDP + D-fructose-1,6-bisphosphate  (cytosol)
   Genes: sp_O34529_O34529

18. ITP:pyruvate 2-O-phosphotransferase (rxn00517_c0), EC 2.7.1.40
   H+ + Phosphoenolpyruvate + IDP → Pyruvate + ITP  (cytosol)
   Genes: sp_P80885_P80885

19. ITP:Sedoheptulose 7-phosphate 1-phosphotransferase (rxn01348_c0), EC 2.7.1.11
   ITP + Sedoheptulose7-phosphate → H+ + IDP + Sedoheptulose 1,7-bisphosphate  (cytosol)
   Genes: sp_O34529_O34529

20. ITP:D-Tagatose 6-phosphate 1-phosphotransferase (rxn02317_c0), EC 2.7.1.11
   ITP + D-Tagatose 6-phosphate → H+ + IDP + D-Tagatose 1,6-biphosphate  (cytosol)
   Genes: sp_O34529_O34529

21. ITP:D-fructose-6-phosphate 1-phosphotransferase (rxn15066_c0), EC 2.7.1.11
   ITP + 6-O-phosphonato-beta-D-fructofuranose → H+ + IDP + 1,6-di-O-phosphonato-beta-D-fructofuranose  (cytosol)
   Genes: sp_O34529_O34529

22. beta-D-Glucose 6-phosphate ketol-isomerase (rxn02380_c0), EC 5.3.1.9
   beta-D-Glucose 6-phosphate ⇌ D-fructose-6-phosphate  (cytosol)
   Genes: sp_P80860_P80860

23. alpha-D-Glucose 6-phosphate ketol-isomerase (rxn01977_c0), EC 5.3.1.9
   D-glucose-6-phosphate ⇌ beta-D-Glucose 6-phosphate  (cytosol)
   Genes: sp_P80860_P80860

24. 2-phospho-D-glycerate hydro-lyase (phosphoenolpyruvate-forming) (rxn00459_c0), EC 4.2.1.11
   2-Phospho-D-glycerate ⇌ H2O + Phosphoenolpyruvate  (cytosol)
   Genes: sp_P37869_P37869

25. ATP:pyruvate 2-O-phosphotransferase (rxn00148_c0), EC 2.7.1.40
   H+ + ADP + Phosphoenolpyruvate → Pyruvate + ATP  (cytosol)
   Genes: sp_P80885_P80885

26. GTP:pyruvate 2-O-phosphotransferase (rxn00304_c0), EC 2.7.1.40
   H+ + Phosphoenolpyruvate + GDP → Pyruvate + GTP  (cytosol)
   Genes: sp_P80885_P80885

27. UTP:pyruvate 2-O-phosphotransferase (rxn00460_c0), EC 2.7.1.40
   H+ + UDP + Phosphoenolpyruvate → Pyruvate + UTP  (cytosol)
   Genes: sp_P80885_P80885

28. UTP:Sedoheptulose 7-phosphate 1-phosphotransferase (rxn01347_c0), EC 2.7.1.11
   UTP + Sedoheptulose7-phosphate → H+ + UDP + Sedoheptulose 1,7-bisphosphate  (cytosol)
   Genes: sp_O34529_O34529

29. UTP:D-Tagatose 6-phosphate 1-phosphotransferase (rxn02316_c0), EC 2.7.1.11
   UTP + D-Tagatose 6-phosphate → H+ + UDP + D-Tagatose 1,6-biphosphate  (cytosol)
   Genes: sp_O34529_O34529

30. UTP:D-fructose-6-phosphate 1-phosphotransferase (rxn15065_c0), EC 2.7.1.11
   UTP + 6-O-phosphonato-beta-D-fructofuranose → H+ + UDP + 1,6-di-O-phosphonato-beta-D-fructofuranose  (cytosol)
   Genes: sp_O34529_O34529

31. dATP:pyruvate 2-O-phosphotransferase (rxn00840_c0), EC 2.7.1.40
   H+ + Phosphoenolpyruvate + dADP → Pyruvate + dATP  (cytosol)
   Genes: sp_P80885_P80885

32. dGTP:pyruvate 2-O-phosphotransferase (rxn01354_c0), EC 2.7.1.40
   H+ + Phosphoenolpyruvate + dGDP → Pyruvate + dGTP  (cytosol)
   Genes: sp_P80885_P80885

33. NTP:pyruvate O2-phosphotransferase (rxn01667_c0), EC 2.7.1.40
   H+ + Phosphoenolpyruvate + NDP → Pyruvate + NTP  (cytosol)
   Genes: sp_P80885_P80885

34. 2,3-bisphospho-D-glycerate 2-phosphohydrolase (rxn01104_c0), EC 5.4.2.11, 3.1.3.13
   H2O + DPG → Phosphate + 2 H+ + 3-Phosphoglycerate  (cytosol)

35. 2-Phospho-D-glycerate 2,3-phosphomutase (rxn01106_c0), EC 5.4.2.12
   2-Phospho-D-glycerate ⇌ 3-Phosphoglycerate  (cytosol)
   Genes: sp_P39773_P39773

36. ATP:beta-D-glucose 6-phosphotransferase (rxn01169_c0), EC 2.7.1.1, 2.7.1.2
   beta-D-Glucose + ATP → H+ + ADP + beta-D-Glucose 6-phosphate  (cytosol)
   Genes: sp_P54495_P54495

37. ATP:Sedoheptulose 7-phosphate 1-phosphotransferase (rxn01343_c0), EC 2.7.1.11
   ATP + Sedoheptulose7-phosphate → H+ + ADP + Sedoheptulose 1,7-bisphosphate  (cytosol)
   Genes: sp_O34529_O34529

38. ATP:D-tagatose-6-phosphate 1-phosphotransferase (rxn02314_c0), EC 2.7.1.11
   ATP + D-Tagatose 6-phosphate → H+ + ADP + D-Tagatose 1,6-biphosphate  (cytosol)
   Genes: sp_O31714_O31714 or sp_O34529_O34529

39. 3-Phospho-D-erythronate hydro-lyase (rxn02936_c0), EC 4.2.1.11
   3-Phospho-D-erythronate ⇌ H2O + Phosphoenol-4-deoxy-3-tetrulosonate  (cytosol)
   Genes: sp_P37869_P37869

40. ATP:alpha-D-glucose 6-phosphotransferase (rxn15249_c0), EC 2.7.1.1, 2.7.1.2
   ATP + ALPHA-D-GLUCOSE → H+ + ADP + 6-O-phosphonato-alpha-D-glucopyranose  (cytosol)
   Genes: sp_P54495_P54495

41. alpha-D-Glucose 6-phosphate ketol-isomerase (rxn15364_c0), EC 5.3.1.9
   6-O-phosphonato-alpha-D-glucopyranose ⇌ 6-O-phosphonato-beta-D-fructofuranose  (cytosol)
   Genes: sp_P80860_P80860

42. ATP:D-fructose-6-phosphate 1-phosphotransferase (rxn15493_c0), EC 2.7.1.11
   ATP + 6-O-phosphonato-beta-D-fructofuranose → H+ + ADP + 1,6-di-O-phosphonato-beta-D-fructofuranose  (cytosol)
   Genes: sp_O34529_O34529